One subsystem of 2702.171 (emmamglass/Gardnerella_Pangenome), a genome-scale metabolic model of Gardnerella vaginalis: 8 reactions and 12 genes.
The model file names no subsystems; reactions are grouped by the subsystem or pathway that their identifiers have in BiGG, VMH, KEGG or MetaCyc, so a group may be only a fragment of its pathway.
The model names genes by KEGG entries, such as gva:HMPREF0424_0235. These are probably homologs, not this organism's own genes.

reaction | equation | compartment | EC | gene rule | PMID
Phenylalanine Transaminase | Phenylpyruvate + L-Glutamate <-> L-Phenylalanine + 2-Oxoglutarate | cytosol | 2.6.1.1, 2.6.1.5, 2.6.1.57 | gva:HMPREF0424_0235 or gva:HMPREF0424_1220 | -
2-phenylacetamide amidohydrolase | 2-Phenylacetamide + H2O + H+ <-> NH3 + PACT | cytosol | 3.5.1.4 | lagg:B0E33_10030 or vei:Veis_0353 | -
Phenylacetate-Coa Ligase | PACT + ATP + CoA -> Phenylacetyl-CoA + PPi + AMP + 2 H+ | cytosol | 6.2.1.30 | dov:DSCO28_35770 or dalk:DSCA_28400 or dwd:DSCW_47150 or dba:Dbac_1405 | -
Phenylpyruvate keto-enol-isomerase | Phenylpyruvate <-> enol-Phenylpyruvate | cytosol | 5.3.2.1 | tee:Tel_09965 | -
N-Benzoylglycine amidohydrolase | Hippurate + H2O <-> Glycine + Benzoate | cytosol | 3.5.1.32 | bstg:WT74_21855 | -
Acetaldehyde Dehydrogenase (Acetylating) | Acetaldehyde + NAD + CoA <-> NADH + Acetyl-CoA + H+ | cytosol | 1.2.1.10 | gva:HMPREF0424_0254 | -
trans-Cinnamate,NADH:oxygen oxidoreductase (2,3-hydroxylating) | (E)-Cinnamate + NADH + O2 + H+ -> cis-3-(3-Carboxyethenyl)-3,5-cyclohexadiene-1,2-diol + NAD | cytosol | 1.14.12.19 | soh:D1869_14870 | -
3-phenylpropanoate,NADH:oxygen oxidoreductase (2,3-hydroxylating) | Phenylpropanoate + NADH + O2 + H+ -> cis-3-(3-carboxyethyl)-3,5-cyclohexadiene-1,2-diol + NAD | cytosol | 1.14.12.19 | soh:D1869_14870 | -

Subsystem: Phenylalanine metabolism